Roseibacterium-elongatum (paromita98/RECONSTRUCTION-OF-GENOME-SCALE-METABOLIC-MODEL): palmitate biosynthesis I (type I fatty acid synthase)
Organism: Roseicyclus elongatus
40 reactions and 12 genes.

1. Butyryl-[acyl-carrier protein]:malonyl-CoA C-acyltransferase(decarboxylating, oxoacyl- and enoyl-reducing), EC 1.3.1.9
   H+ + NADH + But-2-enoyl-[acyl-carrier protein] => NAD + Butyryl-ACP  (cytosol)
   Genes: NZ_CP004372_1_2339154_2339912 or NZ_CP004372_1_2574531_2573767 or NZ_CP004372_1_564918_566282 or NZ_CP004372_1_686405_685023

2. butyryl-[acyl-carrier protein]:malonyl-[acyl-carrier-protein] C-acyltransferase (decarboxylating), EC 2.3.1.179, 2.3.1.41
   H+ + Butyryl-ACP + Malonyl-acyl-carrierprotein- => CO2 + 3-Oxohexanoyl-[acp] + ACP  (cytosol)
   Genes: NZ_CP004372_1_2315392_2316636 or NZ_CP004372_1_2337921_2339135 or NZ_CP004372_1_2444544_2443573 or NZ_CP004372_1_2865011_2863818 or NZ_CP004372_1_564918_566282 or NZ_CP004372_1_686405_685023

3. (3R)-3-Hydroxyhexanoyl-[acyl-carrier-protein]:NADP+ oxidoreductase, EC 1.1.1.100
   NADP + D-3-Hydroxyhexanoyl-[acp] <=> H+ + NADPH + 3-Oxohexanoyl-[acp]  (cytosol)
   Genes: NZ_CP004372_1_2314027_2314761 or NZ_CP004372_1_564918_566282 or NZ_CP004372_1_686405_685023

4. acetyl-CoA:[acyl-carrier-protein] S-acetyltransferase, EC 2.3.1.180
   Acetyl-CoA + ACP <=> CoA + Acetyl-ACP  (cytosol)
   Genes: NZ_CP004372_1_2043467_2046484 or NZ_CP004372_1_2444544_2443573 or NZ_CP004372_1_564918_566282 or NZ_CP004372_1_686405_685023

5. Acyl-[acyl-carrier-protein]:malonyl-[acyl-carrier-protein] C-acyltransferase (decarboxylating), EC 2.3.1.179, 2.3.1.41
   H+ + Malonyl-acyl-carrierprotein- + Acetyl-ACP => CO2 + Acetoacetyl-ACP + ACP  (cytosol)
   Genes: NZ_CP004372_1_2315392_2316636 or NZ_CP004372_1_2337921_2339135 or NZ_CP004372_1_2444544_2443573 or NZ_CP004372_1_2865011_2863818 or NZ_CP004372_1_564918_566282 or NZ_CP004372_1_686405_685023

6. (3R)-3-Hydroxybutanoyl-[acyl-carrier protein]:NADP+ oxidoreductase, EC 1.1.1.100
   NADP + (R)-3-Hydroxybutanoyl-[acyl-carrier protein] <=> H+ + NADPH + Acetoacetyl-ACP  (cytosol)
   Genes: NZ_CP004372_1_2314027_2314761 or NZ_CP004372_1_564918_566282 or NZ_CP004372_1_686405_685023

7. Malonyl-CoA:[acyl-carrier-protein] S-malonyltransferase, EC 2.3.1.86
   Malonyl-CoA + ACP => CoA + Malonyl-acyl-carrierprotein-  (cytosol)
   Genes: NZ_CP004372_1_564918_566282 or NZ_CP004372_1_686405_685023

8. Octanoyl-[acyl-carrier protein]:malonyl-[acyl-carrier-protein] C-acyltransferase (decarboxylating), EC 2.3.1.179, 2.3.1.41
   H+ + Octanoyl-ACP + Malonyl-acyl-carrierprotein- => CO2 + 3-oxodecanoyl-acp + ACP  (cytosol)
   Genes: NZ_CP004372_1_2315392_2316636 or NZ_CP004372_1_2337921_2339135 or NZ_CP004372_1_2444544_2443573 or NZ_CP004372_1_2865011_2863818 or NZ_CP004372_1_564918_566282 or NZ_CP004372_1_686405_685023

9. (3R)-3-Hydroxydecanoyl-[acyl-carrier-protein]:NADP+ oxidoreductase, EC 1.1.1.100
   H+ + NADPH + 3-oxodecanoyl-acp => NADP + (R)-3-Hydroxydecanoyl-[acyl-carrier protein]  (cytosol)
   Genes: NZ_CP004372_1_2314027_2314761 or NZ_CP004372_1_564918_566282 or NZ_CP004372_1_686405_685023

10. (3R)-3-Hydroxybutanoyl-[acyl-carrier-protein] hydro-lyase, EC 2.3.1.86
   (R)-3-Hydroxydecanoyl-[acyl-carrier protein] <=> H2O + (2E)-Decenoyl-[acp]  (cytosol)
   Genes: NZ_CP004372_1_564918_566282 or NZ_CP004372_1_686405_685023

11. Decanoyl-[acyl-carrier protein]:malonyl-CoA C-acyltransferase(decarboxylating, oxoacyl- and enoyl-reducing), EC 1.3.1.9
   H+ + NADH + (2E)-Decenoyl-[acp] => NAD + Decanoyl-ACP  (cytosol)
   Genes: NZ_CP004372_1_2339154_2339912 or NZ_CP004372_1_2574531_2573767 or NZ_CP004372_1_564918_566282 or NZ_CP004372_1_686405_685023

12. Decanoyl-[acyl-carrier protein]:malonyl-[acyl-carrier-protein] C-acyltransferase (decarboxylating), EC 2.3.1.179, 2.3.1.41
   H+ + Decanoyl-ACP + Malonyl-acyl-carrierprotein- => CO2 + 3-oxododecanoyl-acp + ACP  (cytosol)
   Genes: NZ_CP004372_1_2315392_2316636 or NZ_CP004372_1_2337921_2339135 or NZ_CP004372_1_2444544_2443573 or NZ_CP004372_1_2865011_2863818 or NZ_CP004372_1_564918_566282 or NZ_CP004372_1_686405_685023

13. (3R)-3-Hydroxydodecanoyl-[acyl-carrier-protein]:NADP+ oxidoreductase, EC 1.1.1.100
   NADP + D-3-Hydroxydodecanoyl-[acp] <=> H+ + NADPH + 3-oxododecanoyl-acp  (cytosol)
   Genes: NZ_CP004372_1_2314027_2314761 or NZ_CP004372_1_564918_566282 or NZ_CP004372_1_686405_685023

14. fatty-acyl-ACP hydrolase, EC 3.1.2.14
   H2O + Decanoyl-ACP => H+ + ACP + Decanoate  (cytosol)

15. Decanoyl-[acyl-carrier protein]:malonyl-CoA C-acyltransferase(decarboxylating, oxoacyl- and enoyl-reducing and thioester-hydrolysing), EC 2.3.1.86, 2.3.1.85
   H+ + NADPH + (2E)-Decenoyl-[acp] => NADP + Decanoyl-ACP  (cytosol)
   Genes: NZ_CP004372_1_2574531_2573767 or NZ_CP004372_1_564918_566282 or NZ_CP004372_1_686405_685023

16. Tetradecanoyl-[acyl-carrier protein]:malonyl-[acyl-carrier-protein] C-acyltransferase (decarboxylating), EC 2.3.1.179, 2.3.1.41
   H+ + Myristoyl-ACP + Malonyl-acyl-carrierprotein- => CO2 + 3-oxohexadecanoyl-acp + ACP  (cytosol)
   Genes: NZ_CP004372_1_2315392_2316636 or NZ_CP004372_1_2337921_2339135 or NZ_CP004372_1_2444544_2443573 or NZ_CP004372_1_2865011_2863818 or NZ_CP004372_1_564918_566282 or NZ_CP004372_1_686405_685023

17. (3R)-3-Hydroxypalmitoyl-[acyl-carrier-protein]:NADP+ oxidoreductase, EC 1.1.1.100
   NADP + R-3-hydroxypalmitoyl-acyl-carrierprotein- <=> H+ + NADPH + 3-oxohexadecanoyl-acp  (cytosol)
   Genes: NZ_CP004372_1_2314027_2314761 or NZ_CP004372_1_564918_566282 or NZ_CP004372_1_686405_685023

18. dodecanoyl-[acyl-carrier-protein]:malonyl-[acyl-carrier-protein] C-acyltransferase (decarboxylating), EC 2.3.1.179, 2.3.1.41
   H+ + Dodecanoyl-ACP + Malonyl-acyl-carrierprotein- => CO2 + 3-oxotetradecanoyl-acp + ACP  (cytosol)
   Genes: NZ_CP004372_1_2315392_2316636 or NZ_CP004372_1_2337921_2339135 or NZ_CP004372_1_2444544_2443573 or NZ_CP004372_1_2865011_2863818 or NZ_CP004372_1_564918_566282 or NZ_CP004372_1_686405_685023

19. (3R)-3-Hydroxytetradecanoyl-[acyl-carrier-protein]:NADP+ oxidoreductase, EC 1.1.1.100
   NADP + HMA <=> H+ + NADPH + 3-oxotetradecanoyl-acp  (cytosol)
   Genes: NZ_CP004372_1_2314027_2314761 or NZ_CP004372_1_564918_566282 or NZ_CP004372_1_686405_685023

20. hexanoyl-[acyl-carrier protein]:malonyl-[acyl-carrier-protein] C-acyltransferase (decarboxylating), EC 2.3.1.179, 2.3.1.41
   H+ + Hexanoyl-ACP + Malonyl-acyl-carrierprotein- => CO2 + 3-oxooctanoyl-acp + ACP  (cytosol)
   Genes: NZ_CP004372_1_2315392_2316636 or NZ_CP004372_1_2337921_2339135 or NZ_CP004372_1_2444544_2443573 or NZ_CP004372_1_2865011_2863818 or NZ_CP004372_1_564918_566282 or NZ_CP004372_1_686405_685023

21. (3R)-3-Hydroxyoctanoyl-[acyl-carrier-protein]:NADP+ oxidoreductase, EC 1.1.1.100
   NADP + (R)-3-Hydroxyoctanoyl-[acyl-carrier protein] <=> H+ + NADPH + 3-oxooctanoyl-acp  (cytosol)
   Genes: NZ_CP004372_1_2314027_2314761 or NZ_CP004372_1_564918_566282 or NZ_CP004372_1_686405_685023

22. Dodecanoyl-[acyl-carrier protein]:malonyl-CoA C-acyltransferase(decarboxylating, oxoacyl- and enoyl-reducing), EC 1.3.1.9
   H+ + NADH + (2E)-Dodecenoyl-[acp] => NAD + Dodecanoyl-ACP  (cytosol)
   Genes: NZ_CP004372_1_2339154_2339912 or NZ_CP004372_1_2574531_2573767 or NZ_CP004372_1_564918_566282 or NZ_CP004372_1_686405_685023

23. Dodecanoyl-[acyl-carrier-protein] hydrolase, EC 3.1.2.21
   H2O + Dodecanoyl-ACP => H+ + ACP + ddca  (cytosol)
   Genes: NZ_CP004372_1_597142_594761 or NZ_CP004372_1_613768_611693

24. (3R)-3-Hydroxybutanoyl-[acyl-carrier-protein] hydro-lyase, EC 2.3.1.86
   D-3-Hydroxyhexanoyl-[acp] <=> H2O + (2E)-Hexenoyl-[acp]  (cytosol)
   Genes: NZ_CP004372_1_564918_566282 or NZ_CP004372_1_686405_685023

25. Hexanoyl-[acyl-carrier protein]:malonyl-CoA C-acyltransferase(decarboxylating, oxoacyl- and enoyl-reducing), EC 1.3.1.9
   H+ + NADH + (2E)-Hexenoyl-[acp] => NAD + Hexanoyl-ACP  (cytosol)
   Genes: NZ_CP004372_1_2339154_2339912 or NZ_CP004372_1_2574531_2573767 or NZ_CP004372_1_564918_566282 or NZ_CP004372_1_686405_685023

26. Hexanoyl-[acyl-carrier protein]:oxoacyl- and enoyl-reducing and thioester-hydrolysing), EC 2.3.1.86, 2.3.1.85
   H+ + NADPH + (2E)-Hexenoyl-[acp] => NADP + Hexanoyl-ACP  (cytosol)
   Genes: NZ_CP004372_1_2574531_2573767 or NZ_CP004372_1_564918_566282 or NZ_CP004372_1_686405_685023

27. (3R)-3-Hydroxypalmitoyl-[acyl-carrier-protein] hydro-lyase, EC 2.3.1.86
   R-3-hydroxypalmitoyl-acyl-carrierprotein- <=> H2O + (2E)-Hexadecenoyl-[acp]  (cytosol)
   Genes: NZ_CP004372_1_564918_566282 or NZ_CP004372_1_686405_685023

28. Hexadecanoyl-[acyl-carrier protein]:malonyl-CoA C-acyltransferase(decarboxylating, oxoacyl- and enoyl-reducing), EC 1.3.1.9
   H+ + NADH + (2E)-Hexadecenoyl-[acp] => NAD + hexadecanoyl-acp  (cytosol)
   Genes: NZ_CP004372_1_2339154_2339912 or NZ_CP004372_1_2574531_2573767 or NZ_CP004372_1_564918_566282 or NZ_CP004372_1_686405_685023

29. Hexadecanoyl-[acyl-carrier protein:malonyl-CoA C-acyltransferase(decarboxylating, oxoacyl- and enoyl-reducing and thioester-hydrolysing), EC 2.3.1.86, 2.3.1.85
   H+ + NADPH + (2E)-Hexadecenoyl-[acp] => NADP + hexadecanoyl-acp  (cytosol)
   Genes: NZ_CP004372_1_2574531_2573767 or NZ_CP004372_1_564918_566282 or NZ_CP004372_1_686405_685023

30. (3R)-3-Hydroxybutanoyl-[acyl-carrier-protein] hydro-lyase, EC 2.3.1.86
   (R)-3-Hydroxyoctanoyl-[acyl-carrier protein] => H2O + (2E)-Octenoyl-[acp]  (cytosol)
   Genes: NZ_CP004372_1_564918_566282 or NZ_CP004372_1_686405_685023

31. Octanoyl-[acyl-carrier protein]:malonyl-CoA C-acyltransferase(decarboxylating, oxoacyl- and enoyl-reducing), EC 1.3.1.9
   H+ + NADH + (2E)-Octenoyl-[acp] => NAD + Octanoyl-ACP  (cytosol)
   Genes: NZ_CP004372_1_2339154_2339912 or NZ_CP004372_1_2574531_2573767 or NZ_CP004372_1_564918_566282 or NZ_CP004372_1_686405_685023

32. fatty-acyl-ACP hydrolase, EC 3.1.2.14
   H2O + Octanoyl-ACP => H+ + ACP + octanoate  (cytosol)

33. Octanoyl-[acyl-carrier protein]:malonyl-CoA C-acyltransferase(decarboxylating, oxoacyl- and enoyl-reducing and thioester-hydrolysing), EC 2.3.1.86, 2.3.1.85
   H+ + NADPH + (2E)-Octenoyl-[acp] => NADP + Octanoyl-ACP  (cytosol)
   Genes: NZ_CP004372_1_2574531_2573767 or NZ_CP004372_1_564918_566282 or NZ_CP004372_1_686405_685023

34. (3R)-3-Hydroxypalmitoyl-[acyl-carrier-protein] hydro-lyase, EC 2.3.1.86
   HMA <=> H2O + (2E)-Tetradecenoyl-[acp]  (cytosol)
   Genes: NZ_CP004372_1_564918_566282 or NZ_CP004372_1_686405_685023

35. Tetradecanoyl-[acyl-carrier protein]:malonyl-CoA C-acyltransferase(decarboxylating, oxoacyl- and enoyl-reducing), EC 1.3.1.9
   H+ + NADH + (2E)-Tetradecenoyl-[acp] => NAD + Myristoyl-ACP  (cytosol)
   Genes: NZ_CP004372_1_2339154_2339912 or NZ_CP004372_1_2574531_2573767 or NZ_CP004372_1_564918_566282 or NZ_CP004372_1_686405_685023

36. fatty-acyl-ACP hydrolase, EC 3.1.2.14
   H2O + Myristoyl-ACP => H+ + ACP + Myristic acid  (cytosol)

37. Tetradecanoyl-[acyl-carrier protein]:malonyl-CoA C-acyltransferase(decarboxylating, oxoacyl- and enoyl-reducing and thioester-hydrolysing), EC 2.3.1.86, 2.3.1.85
   H+ + NADPH + (2E)-Tetradecenoyl-[acp] => NADP + Myristoyl-ACP  (cytosol)
   Genes: NZ_CP004372_1_2574531_2573767 or NZ_CP004372_1_564918_566282 or NZ_CP004372_1_686405_685023

38. Dodecanoyl-[acyl-carrier protein]: malonyl-CoA C-acyltransferase(decarboxylating, oxoacyl- and enoyl-reducing and thioester-hydrolysing), EC 2.3.1.86, 2.3.1.85
   H+ + NADPH + (2E)-Dodecenoyl-[acp] => NADP + Dodecanoyl-ACP  (cytosol)
   Genes: NZ_CP004372_1_2574531_2573767 or NZ_CP004372_1_564918_566282 or NZ_CP004372_1_686405_685023

39. fatty-acyl-ACP hydrolase, EC 3.1.2.14
   H2O + Octadecanoyl-ACP => H+ + ACP + ocdca  (cytosol)

40. RXN-9548, EC 3.1.2.14
   H2O + Stearoyl-[acyl-carrier protein] => H+ + ACP + ocdca  (cytosol)

Genes: NZ_CP004372_1_2339154_2339912, NZ_CP004372_1_2574531_2573767, NZ_CP004372_1_564918_566282, NZ_CP004372_1_686405_685023, NZ_CP004372_1_2314027_2314761, NZ_CP004372_1_2315392_2316636, NZ_CP004372_1_2337921_2339135, NZ_CP004372_1_2444544_2443573, NZ_CP004372_1_2865011_2863818, NZ_CP004372_1_2043467_2046484, NZ_CP004372_1_597142_594761, NZ_CP004372_1_613768_611693